AGORA2 Streptococcus agalactiae GB00601: Sulfur metabolism
Organism: Streptococcus agalactiae GB00601
5 reactions and 11 genes.

1. S-Alkyl-L-cysteine S-oxide alkyl-sulfenate-lyase (ACOASL)
   S-Alkyl-L-cysteine S-oxide <=> 2-aminoacrylic acid + Alkyl sulfenate  (cytosol)
   Genes: SAG0332_RS120350 or WP_000568323.1

2. thiol-containing-reductant:hydroperoxide oxidoreductase (H2O2OR)
   2 Aryl thiol + Hydroperoxide <=> H2O + alcohol + Oxidized thiol-containing reductant (R-S-S-R)  (cytosol)
   Genes: WP_000060536.1

3. 2-mercaptoethanesulfonate,acetoacetate:NADP+ oxidoreductase (MESAAOR)
   Acetoacetate + Coenzyme M + NADP+ <=> CO2 + NADPH + 2-(2-Oxopropylthio)ethanesulfonate  (cytosol)
   Genes: WP_000272351.1

4. Thioredoxin reductase (EC 1.8.1.9) (TRDRr)
   H+ + NADPH + Oxidized thioredoxin <=> NADP+ + Reduced thioredoxin  (cytosol)
   Genes: SAG0332_RS113520 or SAG0332_RS118675
   MetaNetX MNXR84310

5. Thiosulfate thiol sulfurtransferase (TSULST)
   2 Reduced glutathione + thiosulfate(2-) <=> Oxidized glutathione + Hydrogen sulfide + Sulfite  (cytosol)
   Genes: WP_000863499.1 or WP_000173346.1 or WP_000638895.1 or WP_000639602.1 or SAG0332_RS114290
   MetaNetX MNXR84885

Genes: SAG0332_RS120350, WP_000568323.1, WP_000060536.1, WP_000272351.1, SAG0332_RS113520, SAG0332_RS118675, WP_000863499.1, WP_000173346.1, WP_000638895.1, WP_000639602.1, SAG0332_RS114290